# Cardiolipin Biosynthesis CL(12:0/12:0/15:1(9Z)/23:1(9Z)) (SMP0005147, PW005945)

Organism: Saccharomyces cerevisiae
Category: Metabolite Pathway / Metabolic

## Description
The biosynthesis of cardiolipin (CL) begins in the endoplasmic reticulum. Glycerone phosphate interacts with an NADPH resulting in the release of NADP and glycerol 3-phosphate. Glycerol 3-phosphate reacts with glycerol-3-phosphate O-acyltransferase resulting in the release of 1-acyl-sn-glycerol 3-phosphate (lysophosphatidic acid or LysoPA). The resulting compound reacts with an acyl-CoA via lysophosphatidate acyltransferase, resulting in the release of a phosphatidic acid (PA or 1,2-diacyl-sn-glycerol 3-phosphate). Phosphatidic acid is transported to the mitochondrial outer membrane. Once in, it gets transported into the mitochondrial inner membrane. The phosphatidic acid reacts with cytidine triphosphate through a phosphatidate cytidyltransferase resulting in the release of a CDP-diacylglycerol (CDP-DG). The resulting compound reacts with a glycerol 3-phosphate through a CDP-diacylglycerol-glycerol-3-phosphate 3-phosphatidyltransferase resulting in the release of cytidine monophosphate and phosphatidylglycerophosphate (PGP). PGP reacts with phosphatidylglycerophosphatase GEP4 resulting in the release of phosphatidylglycerol (PG). PG reacts with a CDP-DG through a cardiolipin synthase resulting in the release of CL and cytidine monophosphate. Cardiolipin remodelling begins with the removal of an acyl chain to form 1-monolysocardiolipin (1-MLCL) via the lipase Cld1p. This is followed by the enzyme Taz1p transferring an acyl chain from a phospholipid (e.g. phosphatidylcholine) to reform cardiolipin.

## Reactions and transport
1. Hydrogen Ion + Glycerone phosphate + NADPH => NADP + Glycerol 3-phosphate
2. (2E)-Hexadecenoyl-CoA + Glycerol 3-phosphate => Coenzyme A + 1-palmitoylglycerol 3-phosphate; catalyst: Glycerol-3-phosphate O-acyltransferase (GPT2, SCT1)
3. Palmityl-CoA + 1-palmitoylglycerol 3-phosphate => Coenzyme A + PA(12:0/12:0); catalyst: oleoyl-CoA: lysophosphatidate acyltransferase (LOA1, ALE1, TGL4, SLC1, TGL5)
4. Transport: PA(12:0/12:0) [Endoplasmic Reticulum] => PA(12:0/12:0) [Mitochondrial Outer Membrane]; transporter: ERMES COMPLEX (MMM1, MDM12, MDM10, MDM34)
5. Transport: PA(12:0/12:0) [Mitochondrial Outer Membrane] => PA(12:0/12:0) [Inner Membrane]; transporter: Ups1/Mdm35p heterodimer (UPS1, MDM35)
6. Cytidine triphosphate + Hydrogen Ion + PA(12:0/12:0) => CDP-DG(12:0/12:0) + Pyrophosphate; catalyst: Phosphatidate cytidylyltransferase (CDS1, TAM41); EC 2.7.7.41
7. CDP-DG(12:0/12:0) + Glycerol 3-phosphate => Cytidine monophosphate + PGP(12:0/12:0) + Hydrogen Ion; catalyst: CDP-diacylglycerol--glycerol-3-phosphate 3-phosphatidyltransferase (PGS1); EC 2.7.8.5
8. Water + PGP(12:0/12:0) => PG(12:0/12:0) + Phosphate; catalyst: Phosphatidylglycerophosphatase GEP4, mitochondrial (GEP4); EC 3.1.3.27
9. PG(12:0/12:0) + CDP-DG(15:1(9Z)/23:1(9Z)) => Cytidine monophosphate + CL(12:0/12:0/15:1(9Z)/23:1(9Z)) + Hydrogen Ion; catalyst: Cardiolipin synthase (CMP-forming) (CRD1); EC 2.7.8.41
10. CL(12:0/12:0/15:1(9Z)/23:1(9Z)) => CL(12:0/12:0/15:1(9Z)/23:1(9Z)) (the change is not specified)
11. CL(12:0/12:0/15:1(9Z)/23:1(9Z)) => 1-MLCL(0:0/16:0/16:0/16:0); catalyst: lipase Cldp1 (CENPK1137D_3078)
12. 1-MLCL(0:0/16:0/16:0/16:0) => 2-MLCL(16:0/16:0/16:0/0:0)
13. 2-MLCL(16:0/16:0/16:0/0:0) => 2-MLCL(16:0/16:0/16:0/0:0) (the change is not specified)
14. 2-MLCL(16:0/16:0/16:0/0:0) => CL(12:0/12:0/15:1(9Z)/23:1(9Z)); catalyst: transacylase Taz1p (CENPK1137D_1833)

## Proteins
Glycerol-3-phosphate O-acyltransferase 2 (GPT2, P36148); Glycerol-3-phosphate O-acyltransferase 1 (SCT1, P32784); acyl-CoA:lyso-phospholipid acyltransferase (ALE1, Q08548); Probable 1-acyl-sn-glycerol-3-phosphate acyltransferase (SLC1, P33333); Lipase 4 (TGL4, P36165); Lysophosphatidic acid:oleoyl-CoA acyltransferase 1 (LOA1, Q06508); Lipase 5 (TGL5, Q12043); CDP-diacylglycerol--glycerol-3-phosphate 3-phosphatidyltransferase (PGS1, P25578); Phosphatidate cytidylyltransferase, mitochondrial (TAM41, P53230); Phosphatidylglycerophosphatase GEP4, mitochondrial (GEP4, P38812); Protein UPS1, mitochondrial (UPS1, Q05776); Mitochondrial distribution and morphology protein 34 (MDM34, P53083); Phosphatidate cytidylyltransferase (CDS1, P38221); Mitochondrial distribution and morphology protein 35 (MDM35, O60200); Maintenance of mitochondrial morphology protein 1 (MMM1, P41800); Mitochondrial distribution and morphology protein 10 (MDM10, P18409); Mitochondrial distribution and morphology protein 12 (MDM12, Q92328); Cardiolipin synthase (CMP-forming) (CRD1, Q07560); lipase Cldp1 (CENPK1137D_3078, N1P9W4); transacylase Taz1p (CENPK1137D_1833, N1NWI7)

## Metabolites
(2E)-Hexadecenoyl-CoA; 1-MLCL(0:0/16:0/16:0/16:0); 1-palmitoylglycerol 3-phosphate; 2-MLCL(16:0/16:0/16:0/0:0); CDP-DG(12:0/12:0); CDP-DG(15:1(9Z)/23:1(9Z)); CL(12:0/12:0/15:1(9Z)/23:1(9Z)); Coenzyme A; Cytidine monophosphate; Cytidine triphosphate; Glycerol 3-phosphate; Glycerone phosphate; Hydrogen Ion; NADP; NADPH; PA(12:0/12:0); PG(12:0/12:0); PGP(12:0/12:0); Palmityl-CoA; Phosphate; Pyrophosphate; Water

## References
PMID 8196651, PMID 7961476, PMID 15210723, PMID 7476212, PMID 8789261, PMID 9169874, PMID 11544256, PMID 8196765, PMID 24374639, PMID 7608137, PMID 1332308, PMID 8972579, PMID 8203164